Starch and sucrose metabolism in Clostridium sp. CAG:510
Subsystem of 1262816.0 (lanl/friendlyNets), a genome-scale metabolic model of Clostridium sp. CAG:510. It holds 7 reactions and 10 genes.
The model file names no subsystems; reactions are grouped by the subsystem or pathway that their identifiers have in BiGG, VMH, KEGG or MetaCyc, so a group may be only a fragment of its pathway.

reaction | equation | compartment | EC | gene rule | PMID
Maltose:phosphate 1-beta-D-glucosyltransferase | Phosphate + Maltose <-> beta-D-Glucose 1-phosphate + D-Glucose | cytosol | 2.4.1.8 | CDA68522.1 or CDA69075.1 or CDA69036.1 | -
Amylomaltase (maltotetraose) | Maltose + Maltotetraose <-> D-Glucose + Maltopentaose | cytosol | 2.4.1.25, 2.4.1.8, 3.2.1.20 | CDA69035.1 or CDA68523.1 | -
Amylomaltase (maltopentaose) | Maltose + Maltopentaose <-> Maltohexaose + D-Glucose | cytosol | 2.4.1.25, 2.4.1.8, 3.2.1.20 | CDA69035.1 or CDA68523.1 | -
Amylomaltase (maltotriose) | Amylotriose + Maltose <-> D-Glucose + Maltotetraose | cytosol | 2.4.1.25, 2.4.1.8, 3.2.1.20 | CDA69035.1 or CDA68523.1 | -
cellobiose:phosphate alpha-D-glucosyltransferase | Phosphate + CELB <-> D-Glucose + Glucose-1-phosphate | cytosol | 2.4.1.20 | CDA68623.1 | -
ATP:alpha-D-glucose-1-phosphate adenylyltransferase | ATP + Glucose-1-phosphate -> ADPglucose + PPi | cytosol | 2.7.7.27 | CDA69240.1 or CDA69241.1 | -
cellobiose glucohydrolase | CELB + H2O -> 2 D-Glucose | cytosol | 3.2.1.21, 3.2.1.74 | CDA67647.1 or CDA69126.1 | -

Genes: CDA69035.1, CDA68523.1, CDA69240.1, CDA69241.1, CDA68522.1, CDA69075.1, CDA69036.1, CDA67647.1, CDA69126.1, CDA68623.1